One subsystem of AGORA2 Escherichia coli P0305260 2, a genome-scale metabolic model of Escherichia coli P0305260 2, version 2.01: 27 reactions and 17 genes.

reaction | equation | compartment | EC | gene rule | PMID
oxidoreductase | 2-Octaprenyl-3-methyl-6-methoxy-1,4-benzoquinone + NADPH + O2 => H2O + NADP+ + 2-Octaprenyl-3-methyl-5-hydroxy-6-methoxy-1,4-benzoquinone | cytosol | 1.14.13.- | 1125645.3.834_16.peg | -
3-demethylubiquinone-9 3-o-methyltransferase | S-Adenosyl-L-methionine + 2-Octaprenyl-3-methyl-5-hydroxy-6-methoxy-1,4-benzoquinone <=> S-Adenosyl-L-homocysteine + Ubiquinone-8 | cytosol | 2.1.1.64 | 1125645.3.2504_11.peg or 1125645.3.2504_11.peg | -
S-adenosylmethione,2-demthylmenaquinone methyltransferase (menaquinone 7) | S-Adenosyl-L-homocysteine + Menaquinol 7 + NADP+ => 2-Demethylmenaquinone 7 + S-Adenosyl-L-methionine + NADPH | cytosol | - | - | -
1,4-dihydroxy-2-naphthoate polyprenyltransferase | 2-Demethylmenaquinone 7 + CO2 + NADH + Diphosphate => 1,4-Dihydroxy-2-naphthoate + all-trans-Heptaprenyl diphosphate + NAD+ | cytosol | 2.5.1.74 | - | -
1,4-dihydroxy-2-naphthoate octaprenyltransferase | 1,4-Dihydroxy-2-naphthoate + all-trans-Octaprenyl diphosphate => 2-Demethylmenaquinone 8 + CO2 + H+ + Diphosphate | cytosol | - | 1125645.3.4330.peg | -
S-adenosylmethione:2-demthylmenaquinone methyltransferase (menaquinone 8) | 2-Demethylmenaquinone 8 + S-Adenosyl-L-methionine <=> S-Adenosyl-L-homocysteine + H+ + Menaquinone 8 | cytosol | - | 1125645.3.4228.peg | -
1,4-dihydroxy-2-naphthoate octaprenyltransferase | 1,4-Dihydroxy-2-naphthoate + H+ + all-trans-Octaprenyl diphosphate => 2-Demethylmenaquinol 8 + CO2 + Diphosphate | cytosol | 2.5.1.74 | - | -
S-adenosylmethione:2-demthylmenaquinole methyltransferase (menaquinone 8) | 2-Demethylmenaquinol 8 + S-Adenosyl-L-methionine => S-Adenosyl-L-homocysteine + H+ + Menaquinol 8 | cytosol | 2.1.1.163 | - | -
3-Dimethylubiquinonol 3-methyltransferase | 2-Octaprenyl-3-methyl-5-hydroxy-6-methoxy-1,4-benzoquinol + S-Adenosyl-L-methionine => S-Adenosyl-L-homocysteine + H+ + Ubiquinol-8 | cytosol | 2.1.1.64 | - | -
2-octaprenyl-6-hydroxyphenol methylase | 2-Octaprenyl-6-hydroxyphenol + S-Adenosyl-L-methionine => 2-Octaprenyl-6-methoxyphenol + S-Adenosyl-L-homocysteine + H+ | cytosol | 2.1.1.222, 2.1.1.64 | 1125645.3.2504_11.peg or 1125645.3.2504_11.peg | -
2-octaprenyl-6-methoxyphenol hydroxylase | 2-Octaprenyl-6-methoxyphenol + O2 => 2-Octaprenyl-6-methoxy-1,4-benzoquinone + H2O | cytosol | 1.14.13.- | 1125645.3.3217.peg | -
2-octaprenyl-6-methoxyphenol hydroxylase (anaerobic) | 2-Octaprenyl-6-methoxyphenol + 2 ATP + 3 H2O + NAD+ => 2-Octaprenyl-6-methoxy-1,4-benzoquinol + 2 ADP + 3 H+ + NADH + 2 phosphate | cytosol | 1.14.13.- | - | -
2-Octaprenyl-6-methoxy-benzoquinol methylase | 2-Octaprenyl-6-methoxy-1,4-benzoquinol + S-Adenosyl-L-methionine => 2-Octaprenyl-3-methyl-6-methoxy- 1,4-benzoquinol + S-Adenosyl-L-homocysteine + H+ | cytosol | 2.1.1.201 | - | -
2-Octaprenyl-3-methyl-6-methoxy-1,4-benzoquinol hydroxylase (anaerobic) | 2-Octaprenyl-3-methyl-6-methoxy- 1,4-benzoquinol + 2 ATP + 3 H2O + NAD+ => 2-Octaprenyl-3-methyl-5-hydroxy-6-methoxy-1,4-benzoquinol + 2 ADP + 3 H+ + NADH + 2 phosphate | cytosol | 1.14.13.- | - | -
Chorismate pyruvate lyase | chorismate => 4-hydroxybenzoate + Pyruvate | cytosol | 4.1.3.40 | 1125645.3.4439_1.peg | -
Hydroxybenzoate octaprenyltransferase | 4-hydroxybenzoate + all-trans-Octaprenyl diphosphate => 3-Octaprenyl-4-hydroxybenzoate + Diphosphate | cytosol | 2.5.1.39 | 1125645.3.4440_4.peg | -
Octaprenyl-hydroxybenzoate decarboxylase | 3-Octaprenyl-4-hydroxybenzoate + H+ => 2-Octaprenylphenol + CO2 | cytosol | 4.1.1.- | 1125645.3.4236_6.peg | -
2-Octaprenylphenol hydroxylase (anaerobic) | 2-Octaprenylphenol + 2 ATP + 3 H2O + NAD+ => 2-Octaprenyl-6-hydroxyphenol + 2 ADP + 3 H+ + NADH + 2 phosphate | cytosol | - | - | -
2 succinyl 6 hydroxy 2 4 cyclohexadiene 1 carboxylate synthase | 2-Oxoglutarate + H+ + Isochorismate <=> 2-Succinyl-6-hydroxy-2,4-cyclohexadiene-1-carboxylate + CO2 + Pyruvate | cytosol | 4.2.99.20, 2.2.1.9 | - | -
O-succinylbenzoate-CoA synthase | 2-Succinyl-6-hydroxy-2,4-cyclohexadiene-1-carboxylate => H2O + o-Succinylbenzoate | cytosol | 4.2.1.- | 1125645.3.2536.peg | -
o-succinylbenzoate-CoA ligase | ATP + CoA + o-Succinylbenzoate => AMP + Diphosphate + O-Succinylbenzoyl-CoA | cytosol | 6.2.1.26 | 1125645.3.2535.peg | -
1,4-dihydroxy-2-naphthoyl-CoA synthase | H+ + O-Succinylbenzoyl-CoA => 1,4-Dihydroxy-2-naphthoyl-CoA + H2O | cytosol | - | ECP03052602_RS13115 | -
1,4-dihydroxy-2-naphthoyl-CoA hydrolase | 1,4-Dihydroxy-2-naphthoyl-CoA + H2O => CoA + 1,4-Dihydroxy-2-naphthoate + H+ | cytosol | - | 1125645.3.1906.peg | -
naphthoate synthase | O-Succinylbenzoyl-CoA => CoA + 1,4-Dihydroxy-2-naphthoate | cytosol | 4.1.3.36 | 1125645.3.2537.peg | -
isochorismate synthase | chorismate <=> Isochorismate | cytosol | 5.4.99.6 | 1125645.3.758.peg or 1125645.3.2540.peg | -
2-succinyl-5-enolpyruvyl-6-hydroxy-3-cyclohexene-1-carboxylic-acid synthase | 2-Oxoglutarate + H+ + Isochorismate => 2-Succinyl-5-enolpyruvyl-6-hydroxy-3-cyclohexene-1-carboxylate + CO2 | cytosol | 2.2.1.9 | 1125645.3.2539.peg | -
2-succinyl-6-hydroxy-2,4-cyclohexadiene-1-carboxylate synthase | 2-Succinyl-5-enolpyruvyl-6-hydroxy-3-cyclohexene-1-carboxylate => 2-Succinyl-6-hydroxy-2,4-cyclohexadiene-1-carboxylate + Pyruvate | cytosol | 4.2.99.20 | 1125645.3.2538.peg | -

Subsystem: Ubiquinone and other terpenoid-quinone biosynthesis